Glutathione metabolism in Carnobacterium maltaromaticum
Subsystem of Carnobacterium_maltaromaticum_S47_bc42_testmultiplegenomes (TheMEMOLab/SalmonMicrobialGenomeAtlas_SMGA), a genome-scale metabolic model of Carnobacterium maltaromaticum. It holds 5 reactions and 8 genes.
The model file names no subsystems; reactions are grouped by the subsystem or pathway that their identifiers have in BiGG, VMH, KEGG or MetaCyc, so a group may be only a fragment of its pathway.

1. L cysteinylglycine dipeptidase (R_rxn00650), EC 3.4.11.1, 3.4.11.2, 3.4.11.23
   H2O + Cys Gly <-> Glycine + L-Cysteine  (cytosol)
   Genes: (Carnobacterium_maltaromaticum_S47_bc42__testmultiplegenomes.RAST.CDS.2881 or Carnobacterium_maltaromaticum_S47_bc42__testmultiplegenomes.RAST.CDS.922) or Carnobacterium_maltaromaticum_S47_bc42__testmultiplegenomes.RAST.CDS.2486

2. L glutamate L cysteine gamma ligase ADP forming (R_rxn00646), EC 6.3.2.2
   ATP + L-Glutamate + L-Cysteine -> ADP + Phosphate + H+ + Gamma-L-Glutamyl-L-cysteine  (cytosol)
   Genes: Carnobacterium_maltaromaticum_S47_bc42__testmultiplegenomes.RAST.CDS.1529 or Carnobacterium_maltaromaticum_S47_bc42__testmultiplegenomes.RAST.CDS.1530

3. gamma L glutamyl L cysteine glycine ligase ADP forming (R_rxn00351), EC 6.3.2.3
   ATP + Glycine + Gamma-L-Glutamyl-L-cysteine -> ADP + Phosphate + H+ + Reduced glutathione  (cytosol)
   Genes: Carnobacterium_maltaromaticum_S47_bc42__testmultiplegenomes.RAST.CDS.1529 or Carnobacterium_maltaromaticum_S47_bc42__testmultiplegenomes.RAST.CDS.1530

4. glutathione NADP plus oxidoreductase (R_rxn00086), EC 1.6.4.2, 1.8.1.7
   NADP+ + 2 Reduced glutathione <-> H+ + NADPH + Oxidized glutathione  (cytosol)
   Genes: Carnobacterium_maltaromaticum_S47_bc42__testmultiplegenomes.RAST.CDS.3209 or Carnobacterium_maltaromaticum_S47_bc42__testmultiplegenomes.RAST.CDS.3210

5. glutathione hydrogen peroxide oxidoreductase (R_rxn00205), EC 1.11.1.9
   Hydrogen peroxide + 2 Reduced glutathione -> 2 H2O + Oxidized glutathione  (cytosol)
   Genes: Carnobacterium_maltaromaticum_S47_bc42__testmultiplegenomes.RAST.CDS.4067